Exchange and demand reactions in Phascolarctobacterium faecium (metagenomic species pangenome msp_0131)
Subsystem of Gut microbiome atlas model msp_0131, a genome-scale metabolic model of Phascolarctobacterium faecium (metagenomic species pangenome msp_0131). It holds 143 reactions.

Boundary reactions, boundary, both ways: Cl-; Cu2+; Mg; Ca2+; H2O; H2; Fe2+; fe3; L-Alanine; L-Arginine; L-Asparagine; L-Aspartate; L-Cysteine; L-Glutamate; L-Glutamine; L-Histidine; L-Isoleucine; L-Leucine; L-Lysine; L-Methionine; L-Phenylalanine; L-Threonine; L-Tryptophan; L-Tyrosine; L-Valine; Glycine; L-Proline; Mn2+; Co2+; Folate; H+; Zn2+; L-Serine.
Boundary reactions, boundary, enters the system: Sulfate; Phosphate; D-Glucose; Adenosine; AMP; Deoxyadenosine; Deoxycytidine; D-Ribose; Heme; HYXN; Inosine; LACT; L-Arabinose; Maltose; Niacin; Pyridoxal; Riboflavin; Sucrose; Thyminose; Uracil; Uridine; PAN; D-Fructose; D-Mannose; beta D-Galactose; Starch; N2.
Boundary reactions, boundary, leaves the system: NH3; Biomass; Butyrate; D-Lactate; Ethanol; Formate; L-Lactate; Propionate; CO2; Acetate; Succinate; (S,S)-2,3-Butanediol; BDOH; H2S; Acetaldehyde; Choline; Acetoacetate; Formaldehyde; Fumarate; indol; Isovaleric acid.
Boundary reactions, boundary, closed by default: Nitrite; O2; Allantoin; Amylotriose; BIOT; Cytidine; Cytosine; D-Alanine; Deoxyguanosine; Deoxyinosine; Deoxyuridine; Glycerol; GSH; Guanine; Homocysteine; L-Inositol; Ornithine; PPi; XAN; (R)-3-Hydroxybutanoate; 5'-Deoxyadenosine; Calomide; Cbl; Citrate; Cys-Gly; Glycolaldehyde; Maltohexaose; Methanol; N-Acetyl-D-glucosamine; PM; Putrescine; Spermidine; Thiamin; Oxidized glutathione; Adenine; Nicotinamide; 4-Hydroxybenzoate; D-Glutamate; Nitrate; N-Acetyl-D-mannosamine; Siroheme; Pimelate; Selenate; Menaquinone 7; 2-Demethylmenaquinone 8; Menaquinone 8; Ubiquinone-8; ABEE; Neu5Ac; Nicotinamide ribonucleotide; 1,2-Diacyl-sn-glycerol dioctadecanoyl; Oxalate; D-Mannitol; L-Fucose; Arabinan; Linolenate; Amylose; Linoleate; Melitose; H2O2; NO; Sulfite.